# Metabolic pathways - Paeniglutamicibacter sp. Y32M11 (part 5 of 7)
KEGG pathway paey01100
Organism: Paeniglutamicibacter sp. Y32M11 (Prokaryotes > Bacteria > Actinomycetota > Paeniglutamicibacter)
The steps and any description are KEGG's general ones. This genome's genes are matched to them by orthology.

Further reactions:
- 3-Aminopropanal <=> beta-Alanine. 3-Aminopropanal + NAD+ + H2O <=> beta-Alanine + NADH + H+ (R00904, EC 1.2.1.3). Catalysed by aldehyde dehydrogenase (NAD+): KUF55_00250, KUF55_16575.
- L-Glutamate + L-Cysteine <=> gamma-L-Glutamyl-L-cysteine. ATP + L-Glutamate + L-Cysteine <=> ADP + Orthophosphate + gamma-L-Glutamyl-L-cysteine (R00894, EC 6.3.2.2). Catalysed by glutamate---cysteine ligase / carboxylate-amine ligase: KUF55_08965, KUF55_09155, KUF55_09650, KUF55_12110.
- Decaprenol phosphate + UDP-N-acetyl-D-glucosamine <=> GlcNAc-pyrophosphoryldecaprenol. UDP-N-acetyl-D-glucosamine + Decaprenol phosphate <=> UMP + GlcNAc-pyrophosphoryldecaprenol (R12075, EC 2.7.8.35). Catalysed by UDP-GlcNAc:undecaprenyl-phosphate/decaprenyl-phosphate GlcNAc-1-phosphate transferase: KUF55_11305.
- L-Serine + L-Homocysteine <=> L-Cystathionine. L-Serine + L-Homocysteine <=> L-Cystathionine + H2O (R01290, EC 4.2.1.22). Catalysed by cystathionine beta-synthase: KUF55_12645.
- 1D-myo-Inositol 3-phosphate <=> myo-Inositol. 1D-myo-Inositol 3-phosphate + H2O <=> myo-Inositol + Orthophosphate (R01187, EC 3.1.3.25). Catalysed by myo-inositol-1(or 4)-monophosphatase: KUF55_03005, KUF55_04260.
- N4-Acetylaminobutanal <=> 4-Acetamidobutanoate. N4-Acetylaminobutanal + NAD+ + H2O <=> 4-Acetamidobutanoate + NADH + H+ (R05050, EC 1.2.1.3). Catalysed by aldehyde dehydrogenase (NAD+): KUF55_00250, KUF55_16575.
- D-Galactose <=> alpha-D-Galactose (R10619, EC 5.1.3.3). Catalysed by aldose 1-epimerase: KUF55_07320.
- 1-Acyl-sn-glycerol 3-phosphate <=> Phosphatidate. Phosphatidate + CoA <=> 1-Acyl-sn-glycerol 3-phosphate + Acyl-CoA (R02241, EC 2.3.1.51). Catalysed by 1-acyl-sn-glycerol-3-phosphate acyltransferase: KUF55_06185, KUF55_07495.
- 2,5-Dioxopentanoate <=> 2-Oxoglutarate. 2,5-Dioxopentanoate + NADP+ + H2O <=> 2-Oxoglutarate + NADPH + H+ (R00264, EC 1.2.1.26, 1.2.1.3). Catalysed by aldehyde dehydrogenase (NAD+): KUF55_00250, KUF55_16575; 2,5-dioxopentanoate dehydrogenase: KUF55_16400.
- (S)-1-Pyrroline-5-carboxylate <=> L-Proline. L-Proline + NAD+ <=> (S)-1-Pyrroline-5-carboxylate + NADH + H+ (R01248, EC 1.5.1.2). Catalysed by pyrroline-5-carboxylate reductase: proC.
- Phosphatidate <=> CDP-diacylglycerol. CTP + Phosphatidate <=> Diphosphate + CDP-diacylglycerol (R01799, EC 2.7.7.41). Catalysed by phosphatidate cytidylyltransferase: KUF55_04720.
- L-Arogenate <=> L-Phenylalanine. L-Arogenate <=> L-Phenylalanine + H2O + CO2 (R00691, EC 4.2.1.51). Catalysed by prephenate dehydratase: pheA.
- N-Acetyl-D-mannosamine <=> N-Acetylneuraminate. N-Acetylneuraminate + Orthophosphate <=> N-Acetyl-D-mannosamine + Phosphoenolpyruvate + H2O (R01804, EC 2.5.1.56). Catalysed by N-acetylneuraminate synthase: KUF55_18490.
- D-Glucose 1-phosphate <=> D-Glucose 6-phosphate (R08639, EC 5.4.2.2). Catalysed by phosphoglucomutase: pgm.
- Hexadecanoic acid <=> Palmitoyl-CoA. ATP + Hexadecanoic acid + CoA <=> AMP + Palmitoyl-CoA + Diphosphate (R01280, EC 6.2.1.3). Catalysed by long-chain-fatty-acid---CoA ligase: KUF55_06170, KUF55_09015, KUF55_15435, KUF55_18350.
- D-Ribose 5-phosphate <=> 5-Phospho-alpha-D-ribose 1-diphosphate. ATP + D-Ribose 5-phosphate <=> AMP + 5-Phospho-alpha-D-ribose 1-diphosphate (R01049, EC 2.7.6.1). Catalysed by ribose-phosphate pyrophosphokinase: KUF55_04085, KUF55_15405.
- Plastoquinol + Oxidized plastocyanin => Plastoquinone + Reduced plastocyanin. Plastoquinol + 2 Oxidized plastocyanin + 2 H+ <=> Plastoquinone + 2 Reduced plastocyanin + 4 H+ (R03817, EC 7.1.1.6). Catalysed by cytochrome b6-f complex iron-sulfur subunit: KUF55_07005.
- D-Ribose 5-phosphate + D-Glyceraldehyde 3-phosphate + L-Glutamine <=> Pyridoxal phosphate. D-Ribose 5-phosphate + D-Glyceraldehyde 3-phosphate + L-Glutamine <=> Pyridoxal phosphate + L-Glutamate + 3 H2O + Orthophosphate (R10089, EC 4.3.3.6). Catalysed by pyridoxal 5'-phosphate synthase pdxS subunit: pdxS (KUF55_08240); pyridoxal 5'-phosphate synthase pdxT subunit: pdxT (KUF55_08265).
- 2-Oxoadipate <=> Glutaryl-CoA. 2-Oxoadipate + CoA + NAD+ <=> Glutaryl-CoA + CO2 + NADH + H+ (R01933, EC 1.2.1.-). Catalysed by dihydrolipoyl dehydrogenase: lpdA.
- Cadaverine <=> N-Hydroxycadaverine. Cadaverine + FADH2 + Oxygen <=> N-Hydroxycadaverine + FAD + H2O (R13598, EC 1.14.13.-). Catalysed by putrescine/cadaverine/1,3-diaminopropane N-hydroxylase: KUF55_13105.
- Malonyl-[acyl-carrier protein] + Hexadecanoyl-[acp] <=> 3-Oxostearoyl-[acp]. Hexadecanoyl-[acp] + Malonyl-[acyl-carrier protein] <=> 3-Oxostearoyl-[acp] + Acyl-carrier protein + CO2 (R07762, EC 2.3.1.179). Catalysed by 3-oxoacyl-[acyl-carrier-protein] synthase II: fabF.
- 3-Oxostearoyl-[acp] <=> (3R)-3-Hydroxyoctadecanoyl-[acyl-carrier protein]. 3-Oxostearoyl-[acp] + NADPH + H+ <=> (3R)-3-Hydroxyoctadecanoyl-[acyl-carrier protein] + NADP+ (R07763, EC 1.1.1.100). Catalysed by 3-oxoacyl-[acyl-carrier protein] reductase: KUF55_09590, KUF55_09745.
- Octanoic acid <=> [Lipoyl-carrier protein E2]-N6-octanoyl-L-lysine. ATP + Octanoic acid + Lipoyl-carrier protein E2 <=> [Lipoyl-carrier protein E2]-N6-octanoyl-L-lysine + AMP + Diphosphate (R12429, EC 6.3.1.20). Catalysed by lipoate---protein ligase: KUF55_09690.
- Retinol <=> Retinal. Retinol + NAD+ <=> Retinal + NADH + H+ (R02124, EC 1.1.1.1). Catalysed by alcohol dehydrogenase, propanol-preferring: KUF55_17085, adhP (KUF55_17465).
- CoA <=> Acyl-carrier protein. CoA + Apo-[acyl-carrier protein] <=> Adenosine 3',5'-bisphosphate + Acyl-carrier protein (R01625, EC 2.7.8.7, 2.7.8.-). Catalysed by holo-[acyl-carrier protein] synthase: KUF55_12160; 4'-phosphopantetheinyl transferase: KUF55_05785.
- Acetoacetyl-CoA <=> Acetoacetate. Succinyl-CoA + Acetoacetate <=> Succinate + Acetoacetyl-CoA (R00410, EC 2.8.3.5). Catalysed by 3-oxoacid CoA-transferase subunit A: KUF55_17040.
- Acetoacetyl-CoA <=> (S)-3-Hydroxybutanoyl-CoA. (S)-3-Hydroxybutanoyl-CoA + NADP+ <=> Acetoacetyl-CoA + NADPH + H+ (R01976, EC 1.1.1.157). Catalysed by 3-hydroxybutyryl-CoA dehydrogenase: KUF55_03050, KUF55_13130.
- 3-Oxopropanoate <=> beta-Alanine. beta-Alanine + 2-Oxoglutarate <=> 3-Oxopropanoate + L-Glutamate (R00908, EC 2.6.1.19, 2.6.1.55). Catalysed by 4-aminobutyrate aminotransferase / (S)-3-amino-2-methylpropionate transaminase / 5-aminovalerate transaminase: KUF55_03035, gabT; taurine---2-oxoglutarate transaminase: KUF55_13905.
- Propanoyl-CoA <=> 2-Methylacetoacetyl-CoA. Propanoyl-CoA + Acetyl-CoA <=> CoA + 2-Methylacetoacetyl-CoA (R00927, EC 2.3.1.16). Catalysed by acetyl-CoA acyltransferase: KUF55_07020, KUF55_17805.
- Propanoyl-CoA <=> Enzyme N6-(S-propyldihydrolipoyl)lysine. Propanoyl-CoA + Enzyme N6-(dihydrolipoyl)lysine <=> CoA + Enzyme N6-(S-propyldihydrolipoyl)lysine (R10998, EC 2.3.1.168). Catalysed by 2-oxoisovalerate dehydrogenase E2 component (dihydrolipoyl transacylase): KUF55_04775, KUF55_12870, KUF55_15690.
- 2-Chloro-3-oxoadipate <=> 2,5-Dichloro-4-oxohex-2-enedioate. 2,5-Dichloro-4-oxohex-2-enedioate + 2 NADH + 2 H+ <=> 2-Chloro-3-oxoadipate + Hydrochloric acid + 2 NAD+ (R06848, EC 1.3.1.32). Catalysed by maleylacetate reductase: KUF55_02755, KUF55_15775.
- Fumarate <=> L-Aspartate. L-Aspartate <=> Fumarate + Ammonia (R00490, EC 4.3.1.1). Catalysed by aspartate ammonia-lyase: KUF55_17600.
- L-Glutamate <=> L-Glutamine. L-Glutamine + H2O <=> L-Glutamate + Ammonia (R00256, EC 3.5.1.2, 6.3.5.5). Catalysed by glutaminase: glsA (KUF55_03185); carbamoyl-phosphate synthase large subunit: carB; carbamoyl-phosphate synthase small subunit: carA; phosphoribosylformylglycinamidine synthase subunit PurQ / glutaminase: purQ.
- L-Glutamate <=> D-Glutamate (R00260, EC 5.1.1.3). Catalysed by glutamate racemase: murI (KUF55_11175).
- 2-Oxoglutarate <=> L-Glutamate. 2 L-Glutamate + NADP+ <=> L-Glutamine + 2-Oxoglutarate + NADPH + H+ (R00114, EC 1.4.1.13). Catalysed by glutamate synthase (NADPH) large chain: gltB; glutamate synthase (NADPH) small chain: KUF55_07295.
- L-Glutamate <=> (S)-1-Pyrroline-5-carboxylate. (S)-1-Pyrroline-5-carboxylate + NAD+ + 2 H2O <=> L-Glutamate + NADH + H+ (R00707, EC 1.2.1.88). Catalysed by RHH-type transcriptional regulator, proline utilization regulon repressor / proline dehydrogenase / delta 1-pyrroline-5-carboxylate dehydrogenase: KUF55_14830.
- 2-Oxoglutarate <=> L-Glutamate. L-Glutamate + NAD+ + H2O <=> 2-Oxoglutarate + Ammonia + NADH + H+ (R00243, EC 1.4.1.2). Catalysed by glutamate dehydrogenase: KUF55_06520.
- Glyoxylate <=> 2-Hydroxy-3-oxopropanoate. 2 Glyoxylate <=> 2-Hydroxy-3-oxopropanoate + CO2 (R00013, EC 4.1.1.47). Catalysed by tartronate-semialdehyde synthase: gcl (KUF55_17700).
- (4R)-4-Hydroxy-2-oxoglutarate <=> L-erythro-4-Hydroxyglutamate. L-erythro-4-Hydroxyglutamate + 2-Oxoglutarate <=> (4R)-4-Hydroxy-2-oxoglutarate + L-Glutamate (R05052, EC 2.6.1.1). Catalysed by aspartate aminotransferase: KUF55_12440.
- L-erythro-4-Hydroxyglutamate <=> L-1-Pyrroline-3-hydroxy-5-carboxylate. L-1-Pyrroline-3-hydroxy-5-carboxylate + NAD+ + 2 H2O <=> L-erythro-4-Hydroxyglutamate + NADH + H+ (R04444, EC 1.2.1.88). Catalysed by RHH-type transcriptional regulator, proline utilization regulon repressor / proline dehydrogenase / delta 1-pyrroline-5-carboxylate dehydrogenase: KUF55_14830.
- L-erythro-4-Hydroxyglutamate <=> L-1-Pyrroline-3-hydroxy-5-carboxylate. L-1-Pyrroline-3-hydroxy-5-carboxylate + NADP+ + 2 H2O <=> L-erythro-4-Hydroxyglutamate + NADPH + H+ (R04445, EC 1.2.1.88). Catalysed by RHH-type transcriptional regulator, proline utilization regulon repressor / proline dehydrogenase / delta 1-pyrroline-5-carboxylate dehydrogenase: KUF55_14830.
- L-erythro-4-Hydroxyglutamate <=> L-4-Hydroxyglutamate semialdehyde. L-erythro-4-Hydroxyglutamate + NADH + H+ <=> L-4-Hydroxyglutamate semialdehyde + NAD+ + H2O (R05051, EC 1.2.1.88). Catalysed by RHH-type transcriptional regulator, proline utilization regulon repressor / proline dehydrogenase / delta 1-pyrroline-5-carboxylate dehydrogenase: KUF55_14830.
- Glyoxylate <=> Glycolate. Glycolate + Acceptor <=> Glyoxylate + Reduced acceptor (R00476, EC 1.1.99.14). Catalysed by glycolate dehydrogenase FAD-linked subunit: KUF55_02290.
- L-Serine + Glyoxylate <=> Glycine + Hydroxypyruvate. L-Serine + Pyruvate <=> Hydroxypyruvate + L-Alanine (R00585, EC 2.6.1.51). Catalysed by alanine-glyoxylate transaminase / serine-glyoxylate transaminase / serine-pyruvate transaminase: KUF55_16015.
- Pyridoxine <=> Pyridoxine phosphate. ATP + Pyridoxine <=> ADP + Pyridoxine phosphate (R01909, EC 2.7.1.35). Catalysed by pyridoxine kinase: thiD (KUF55_01630).
- Hydroxypyruvate <=> 2-Hydroxy-3-oxopropanoate (R01394, EC 5.3.1.22). Catalysed by hydroxypyruvate isomerase: KUF55_02705, KUF55_17710.
- Glycine <=> L-2-Amino-3-oxobutanoic acid. Acetyl-CoA + Glycine <=> CoA + L-2-Amino-3-oxobutanoic acid (R00371, EC 2.3.1.29). Catalysed by glycine C-acetyltransferase: KUF55_04345.
- Glycine <=> L-Threonine. L-Threonine <=> Glycine + Acetaldehyde (R00751, EC 4.1.2.48). Catalysed by threonine aldolase: KUF55_07035.
- L-Threonine <=> L-2-Amino-3-oxobutanoic acid. L-Threonine + NAD+ <=> L-2-Amino-3-oxobutanoic acid + NADH + H+ (R01465, EC 1.1.1.103). Catalysed by threonine 3-dehydrogenase: tdh (KUF55_04340).
- Acetate <=> Acetyl adenylate. ATP + Acetate <=> Diphosphate + Acetyl adenylate (R00316, EC 6.2.1.1). Catalysed by acetyl-CoA synthetase: KUF55_00820, acs.
- Acetyl adenylate <=> Acetyl-CoA. Acetyl adenylate + CoA <=> AMP + Acetyl-CoA (R00236, EC 6.2.1.1). Catalysed by acetyl-CoA synthetase: KUF55_00820, acs.
- Acetaldehyde <=> Acetate. Acetaldehyde + NAD+ + H2O <=> Acetate + NADH + H+ (R00710, EC 1.2.1.3). Catalysed by aldehyde dehydrogenase (NAD+): KUF55_00250, KUF55_16575.
- Acetaldehyde <=> Acetate. Acetaldehyde + NADP+ + H2O <=> Acetate + NADPH + H+ (R00711, EC 1.2.1.-). Catalysed by aldehyde dehydrogenase: KUF55_17470.
- alpha-D-Ribose 1-methylphosphonate 5-triphosphate <=> alpha-D-Ribose 1-methylphosphonate 5-phosphate. alpha-D-Ribose 1-methylphosphonate 5-triphosphate + H2O <=> alpha-D-Ribose 1-methylphosphonate 5-phosphate + Diphosphate (R10186, EC 3.6.1.63). Catalysed by alpha-D-ribose 1-methylphosphonate 5-triphosphate diphosphatase: KUF55_16860.
- Pyruvate <=> Acetyl-CoA. Pyruvate + CoA + NAD+ <=> Acetyl-CoA + CO2 + NADH + H+ (R00209, EC 1.2.1.104). Catalysed by pyruvate dehydrogenase E1 component: aceE (KUF55_09960); dihydrolipoyl dehydrogenase: lpdA; pyruvate dehydrogenase E2 component (dihydrolipoyllysine-residue acetyltransferase): sucB (KUF55_06745).
- Pyruvate <=> (R)-Lactate. (R)-Lactate + Acceptor <=> Pyruvate + Reduced acceptor (R00297, EC 1.1.99.6). Catalysed by D-lactate dehydrogenase: KUF55_16980.
- Pyruvate <=> L-Cysteine. L-Cysteine + H2O <=> Hydrogen sulfide + Pyruvate + Ammonia (R00782, EC 4.4.1.13, 4.4.1.28). Catalysed by cysteine-S-conjugate beta-lyase: KUF55_03340; L-cysteine desulfidase: KUF55_11420.
- L-Cystine <=> Thiocysteine. L-Cystine + H2O <=> Pyruvate + Ammonia + Thiocysteine (R02408, EC 4.4.1.13). Catalysed by cysteine-S-conjugate beta-lyase: KUF55_03340.
- L-Cysteate <=> 3-Sulfopyruvate. L-Cysteate + 2-Oxoglutarate <=> 3-Sulfopyruvate + L-Glutamate (R02433, EC 2.6.1.1). Catalysed by aspartate aminotransferase: KUF55_12440.
- D-Alanine <=> D-Alanyl-D-alanine. ATP + 2 D-Alanine <=> ADP + Orthophosphate + D-Alanyl-D-alanine (R01150, EC 6.3.2.4). Catalysed by D-alanine-D-alanine ligase: KUF55_10475.
- Pyruvate <=> Mercaptopyruvate. Mercaptopyruvate + Thioredoxin <=> Hydrogen sulfide + Pyruvate + Thioredoxin disulfide (R03105, EC 2.8.1.2). Catalysed by thiosulfate/3-mercaptopyruvate sulfurtransferase: KUF55_07070, KUF55_11415.
- Pyruvate <=> Acetate. Pyruvate + Ubiquinone + H2O <=> Acetate + Ubiquinol + CO2 (R03145, EC 1.2.5.1). Catalysed by pyruvate dehydrogenase (quinone): poxB (KUF55_08030), KUF55_08935.
- 3-Sulfinylpyruvate <=> 3-Sulfino-L-alanine. 3-Sulfino-L-alanine + 2-Oxoglutarate <=> 3-Sulfinylpyruvate + L-Glutamate (R02619, EC 2.6.1.1). Catalysed by aspartate aminotransferase: KUF55_12440.
- L-Cysteine + [Enzyme]-cysteine <=> [Enzyme]-S-sulfanylcysteine. [Enzyme]-cysteine + L-Cysteine <=> [Enzyme]-S-sulfanylcysteine + L-Alanine (R07460, EC 2.8.1.7). Catalysed by cysteine desulfurase: KUF55_06410, KUF55_10945.
- Taurine <=> Sulfoacetaldehyde. Taurine + 2-Oxoglutarate <=> Sulfoacetaldehyde + L-Glutamate (R01684, EC 2.6.1.55). Catalysed by taurine---2-oxoglutarate transaminase: KUF55_13905.
- Mercaptopyruvate <=> L-Cysteine. L-Cysteine + 2-Oxoglutarate <=> Mercaptopyruvate + Glutamate (R00896, EC 2.6.1.1). Catalysed by aspartate aminotransferase: KUF55_12440.
- Phosphoenolpyruvate <=> Pyruvate. Nucleoside triphosphate + Pyruvate <=> NDP + Phosphoenolpyruvate (R02320, EC 2.7.1.40). Catalysed by pyruvate kinase: pyk.
- Oxaloacetate <=> L-Aspartate. L-Aspartate + H2O + Oxygen <=> Oxaloacetate + Ammonia + Hydrogen peroxide (R00357, EC 1.4.3.16). Catalysed by L-aspartate oxidase: nadB.
- Glyoxylate <=> Glycolate. Glycolate + NAD+ <=> Glyoxylate + NADH + H+ (R00717, EC 1.1.1.26). Catalysed by glyoxylate reductase: KUF55_18375.
- 2-Oxoglutarate <=> Succinyl-CoA. 2-Oxoglutarate + CoA + NAD+ <=> Succinyl-CoA + CO2 + NADH + H+ (R08549, EC 1.2.1.105). Catalysed by dihydrolipoyl dehydrogenase: lpdA; multifunctional 2-oxoglutarate metabolism enzyme: KUF55_11465.
- D-Glutamate <=> D-Glutamine. D-Glutamine + H2O <=> D-Glutamate + Ammonia (R01579, EC 3.5.1.2). Catalysed by glutaminase: glsA; phosphoribosylformylglycinamidine synthase subunit PurQ / glutaminase: purQ.
- Succinate semialdehyde <=> 2,4-Dihydroxyhept-2-enedioate. Succinate semialdehyde + Pyruvate <=> 2,4-Dihydroxyhept-2-enedioate (R01647, EC 4.1.2.52). Catalysed by 4-hydroxy-2-oxoheptanedioate aldolase: KUF55_03355, KUF55_16760, KUF55_16800.
- 2-Hydroxy-2,4-pentadienoate <=> 2-Hydroxy-6-oxonona-2,4-diene-1,9-dioate. 2-Hydroxy-2,4-pentadienoate + Succinate <=> 2-Hydroxy-6-oxonona-2,4-diene-1,9-dioate + H2O (R02603, EC 3.7.1.14). Catalysed by 2-hydroxy-6-oxonona-2,4-dienedioate hydrolase: KUF55_16775.
- 2-Hydroxy-6-oxoocta-2,4,7-trienoate <=> 3-Vinylcatechol. 3-Vinylcatechol + Oxygen <=> 2-Hydroxy-6-oxoocta-2,4,7-trienoate (R05404, EC 1.13.11.2). Catalysed by catechol 2,3-dioxygenase: KUF55_10240, KUF55_16235.
- 2-Methylpropanoyl-CoA <=> 2-Methylprop-2-enoyl-CoA. 2-Methylpropanoyl-CoA + Acceptor <=> 2-Methylprop-2-enoyl-CoA + Reduced acceptor (R02661, EC 1.3.8.5). Catalysed by short-chain 2-methylacyl-CoA dehydrogenase: KUF55_04830.
- (S)-3-Hydroxyisobutyrate <=> (S)-Methylmalonate semialdehyde. (S)-3-Hydroxyisobutyrate + NAD+ <=> (S)-Methylmalonate semialdehyde + NADH + H+ (R05066, EC 1.1.1.31). Catalysed by 3-hydroxyisobutyrate dehydrogenase: mmsB (KUF55_00795).
- (S)-Methylmalonate semialdehyde <=> Propanoyl-CoA. (S)-Methylmalonate semialdehyde + CoA + NAD+ <=> Propanoyl-CoA + CO2 + NADH + H+ (R00935, EC 1.2.1.27). Catalysed by malonate-semialdehyde dehydrogenase (acetylating) / methylmalonate-semialdehyde dehydrogenase: KUF55_00785, KUF55_02665, KUF55_13900.
- (S)-Methylmalonate semialdehyde <=> Methylmalonate. (S)-Methylmalonate semialdehyde + NAD+ + H2O <=> Methylmalonate + NADH + H+ (R03869, EC 1.2.1.3). Catalysed by aldehyde dehydrogenase (NAD+): KUF55_00250, KUF55_16575.
- (S)-Methylmalonate semialdehyde <=> L-3-Aminoisobutanoate. L-3-Aminoisobutanoate + 2-Oxoglutarate <=> (S)-Methylmalonate semialdehyde + L-Glutamate (R04188, EC 2.6.1.22). Catalysed by 4-aminobutyrate aminotransferase / (S)-3-amino-2-methylpropionate transaminase / 5-aminovalerate transaminase: KUF55_03035, gabT.
- 2-Methylpropanoyl-CoA <=> [Dihydrolipoyllysine-residue (2-methylpropanoyl)transferase] S-(2-methylpropanoyl)dihydrolipoyllysine. 2-Methylpropanoyl-CoA + Enzyme N6-(dihydrolipoyl)lysine <=> CoA + [Dihydrolipoyllysine-residue (2-methylpropanoyl)transferase] S-(2-methylpropanoyl)dihydrolipoyllysine (R02662, EC 2.3.1.168). Catalysed by 2-oxoisovalerate dehydrogenase E2 component (dihydrolipoyl transacylase): KUF55_04775, KUF55_12870, KUF55_15690.
- D-Phenylalanine <=> Phenylpyruvate. D-Phenylalanine + H2O + Quinone <=> Phenylpyruvate + Ammonia + Hydroquinone (R01374, EC 1.4.5.1). Catalysed by D-amino-acid dehydrogenase: KUF55_01575.
- 2-Phenylacetamide <=> Phenylacetic acid. 2-Phenylacetamide + H2O <=> Phenylacetic acid + Ammonia (R02540, EC 3.5.1.4). Catalysed by amidase: KUF55_00290, KUF55_07240.
- Benzene-1,2,4-triol <=> 2-Maleylacetate. Benzene-1,2,4-triol + Oxygen <=> 2-Maleylacetate (R03891, EC 1.13.11.37). Catalysed by hydroxyquinol 1,2-dioxygenase: KUF55_02765.
- Benzene-1,2,4-triol <=> 3-Hydroxy-cis,cis-muconate. Benzene-1,2,4-triol + Oxygen <=> 3-Hydroxy-cis,cis-muconate (R04061, EC 1.13.11.37). Catalysed by hydroxyquinol 1,2-dioxygenase: KUF55_02765.
- Maleylpyruvate <=> 3-Fumarylpyruvate (R03868, EC 5.2.1.4). Catalysed by maleylpyruvate isomerase: KUF55_05885, KUF55_18040.
- 3-Fumarylpyruvate <=> Fumarate + Pyruvate. 3-Fumarylpyruvate + H2O <=> Fumarate + Pyruvate (R01085, EC 3.7.1.5). Catalysed by acylpyruvate hydrolase: KUF55_15390.
- L-Phenylalanine <=> 2-Phenylacetamide. L-Phenylalanine + Oxygen <=> 2-Phenylacetamide + CO2 (R00698, EC 1.11.1.21). Catalysed by catalase-peroxidase: katG (KUF55_01070).
- 4-Hydroxyphenylacetate <=> 3,4-Dihydroxyphenylacetate. 4-Hydroxyphenylacetate + Oxygen + NADH + H+ <=> 3,4-Dihydroxyphenylacetate + NAD+ + H2O (R02698, EC 1.14.14.9). Catalysed by anthranilate 3-monooxygenase (FAD) / 4-hydroxyphenylacetate 3-monooxygenase: KUF55_15835.
- Mandelonitrile <=> Prunasin. Prunasin + H2O <=> Mandelonitrile + D-Glucose (R02558, EC 3.2.1.21). Catalysed by beta-glucosidase: KUF55_05125; beta-glucosidase: KUF55_01955, KUF55_13560.
- Prunasin <=> Amygdalin. Prunasin + D-Glucose <=> Amygdalin + H2O (R02985, EC 3.2.1.21). Catalysed by beta-glucosidase: KUF55_05125; beta-glucosidase: KUF55_01955, KUF55_13560.
- Quercetin <=> Isoquercitrin. Isoquercitrin + H2O <=> Quercetin + beta-D-Glucose (R13065, EC 3.2.1.21). Catalysed by beta-glucosidase: KUF55_05125; beta-glucosidase: KUF55_01955, KUF55_13560.
- Ferulate <=> Feruloyl-CoA. Ferulate + CoA + ATP <=> Feruloyl-CoA + Products of ATP breakdown (R05744, EC 6.2.1.34). Catalysed by trans-feruloyl-CoA synthase: KUF55_17190.
- 4-Coumaryl alcohol <=> p-Hydroxyphenyl lignin (R04007, EC 1.11.1.21). Catalysed by catalase-peroxidase: katG.
- Coniferyl alcohol <=> Guaiacyl lignin (R02596, EC 1.11.1.21). Catalysed by catalase-peroxidase: katG.
- Sinapyl alcohol <=> Syringyl lignin (R03919, EC 1.11.1.21). Catalysed by catalase-peroxidase: katG.
- Itaconate <=> Itaconyl-CoA. ATP + Itaconate + CoA <=> ADP + Orthophosphate + Itaconyl-CoA (R02404, EC 6.2.1.5). Catalysed by succinyl-CoA synthetase alpha subunit: sucD; succinyl-CoA synthetase beta subunit: sucC.
- 2-Deoxy-5-keto-D-gluconic acid 6-phosphate <=> 2-Deoxy-5-keto-D-gluconic acid. 2-Deoxy-5-keto-D-gluconic acid + ATP <=> 2-Deoxy-5-keto-D-gluconic acid 6-phosphate + ADP (R05661, EC 2.7.1.92). Catalysed by 5-dehydro-2-deoxygluconokinase: iolC (KUF55_02650).
- D-Fructose 6-phosphate <=> D-Fructose 1,6-bisphosphate. Diphosphate + D-Fructose 6-phosphate <=> Orthophosphate + D-Fructose 1,6-bisphosphate (R00764, EC 2.7.1.90). Catalysed by ATP-dependent phosphofructokinase / diphosphate-dependent phosphofructokinase: KUF55_12470.
- D-Ribulose 5-phosphate <=> D-Ribitol 5-phosphate. D-Ribitol 5-phosphate + NADP+ <=> D-Ribulose 5-phosphate + NADPH + H+ (R01525, EC 1.1.1.405). Catalysed by ribitol-5-phosphate 2-dehydrogenase (NADP+) / D-ribitol-5-phosphate cytidylyltransferase: KUF55_10390.
- GTP <=> Guanosine 3'-diphosphate 5'-triphosphate. ATP + GTP <=> AMP + Guanosine 3'-diphosphate 5'-triphosphate (R00429, EC 2.7.6.5). Catalysed by GTP diphosphokinase / guanosine-3',5'-bis(diphosphate) 3'-diphosphatase: KUF55_08305.
- Guanosine 3'-diphosphate 5'-triphosphate <=> Guanosine 3',5'-bis(diphosphate). Guanosine 3'-diphosphate 5'-triphosphate + H2O <=> Guanosine 3',5'-bis(diphosphate) + Orthophosphate (R03409, EC 3.6.1.11, 3.6.1.40). Catalysed by exopolyphosphatase / guanosine-5'-triphosphate,3'-diphosphate pyrophosphatase: KUF55_03745, KUF55_13285.
- Guanosine 3',5'-bis(diphosphate) <=> GDP. Guanosine 3',5'-bis(diphosphate) + H2O <=> GDP + Diphosphate (R00336, EC 3.1.7.2). Catalysed by GTP diphosphokinase / guanosine-3',5'-bis(diphosphate) 3'-diphosphatase: KUF55_08305.
- GDP <=> GTP. GTP + Pyruvate <=> GDP + Phosphoenolpyruvate (R00430, EC 2.7.1.40). Catalysed by pyruvate kinase: pyk.
- GTP <=> 3',5'-Cyclic GMP. GTP <=> 3',5'-Cyclic GMP + Diphosphate (R00434, EC 4.6.1.1). Catalysed by adenylate cyclase: KUF55_04245.
- Guanosine <=> Guanine. Guanosine + H2O <=> Guanine + D-Ribose (R01677, EC 3.2.2.1). Catalysed by purine nucleosidase: KUF55_06980.
- Guanine <=> GMP. GMP + Diphosphate <=> Guanine + 5-Phospho-alpha-D-ribose 1-diphosphate (R01229, EC 2.4.2.8). Catalysed by hypoxanthine phosphoribosyltransferase: hpt (KUF55_00370).
- Xanthosine <=> Xanthine. Xanthosine + H2O <=> Xanthine + D-Ribose (R02143, EC 3.2.2.1). Catalysed by purine nucleosidase: KUF55_06980.
- Xanthine <=> Xanthosine 5'-phosphate. Xanthosine 5'-phosphate + Diphosphate <=> Xanthine + 5-Phospho-alpha-D-ribose 1-diphosphate (R02142, EC 2.4.2.8). Catalysed by hypoxanthine phosphoribosyltransferase: hpt.
- Xanthosine 5'-phosphate <=> Xanthosine. Xanthosine 5'-phosphate + H2O <=> Xanthosine + Orthophosphate (R02719, EC 3.1.3.5). Catalysed by 5'-nucleotidase: KUF55_00955.
- Xanthosine <=> Xanthine. Xanthosine + Orthophosphate <=> Xanthine + alpha-D-Ribose 1-phosphate (R02297, EC 2.4.2.1). Catalysed by purine-nucleoside phosphorylase: KUF55_04150.
- dGTP <=> dGMP. dGTP + H2O <=> dGMP + Diphosphate (R01855, EC 3.6.1.-). Catalysed by XTP/dITP diphosphohydrolase: rdgB (KUF55_11160).
- dGTP <=> Deoxyguanosine. dGTP + H2O <=> Deoxyguanosine + Triphosphate (R01856, EC 3.1.5.1). Catalysed by dGTPase: dgt (KUF55_03445), KUF55_04640.
- Deoxyguanosine <=> dGMP. dGMP + H2O <=> Deoxyguanosine + Orthophosphate (R01968, EC 3.1.3.5). Catalysed by 5'-nucleotidase: KUF55_00955.
- Deoxyguanosine <=> Guanine. Deoxyguanosine + Orthophosphate <=> Guanine + 2-Deoxy-D-ribose 1-phosphate (R01969, EC 2.4.2.1). Catalysed by purine-nucleoside phosphorylase: KUF55_04150.
- Dihydrofolate <=> Folate. Dihydrofolate + NAD+ <=> Folate + NADH + H+ (R02235, EC 1.5.1.3). Catalysed by dihydrofolate reductase: KUF55_12535.
- Folate <=> Tetrahydrofolate. Tetrahydrofolate + 2 NAD+ <=> Folate + 2 NADH + 2 H+ (R00937, EC 1.5.1.3). Catalysed by dihydrofolate reductase: KUF55_12535.
- Tetrahydrofolate <=> 10-Formyltetrahydrofolate. 10-Formyltetrahydrofolate + H2O <=> Formate + Tetrahydrofolate (R00944, EC 3.5.1.10). Catalysed by formyltetrahydrofolate deformylase: purU (KUF55_01325), purU (KUF55_03505).
- Folinic acid <=> 5,10-Methenyltetrahydrofolate. ATP + Folinic acid + H+ <=> ADP + Orthophosphate + 5,10-Methenyltetrahydrofolate (R02301, EC 6.3.3.2). Catalysed by 5-formyltetrahydrofolate cyclo-ligase: KUF55_11995.
- Tetrahydrofolate <=> 10-Formyltetrahydrofolate. L-Methionyl-tRNA + 10-Formyltetrahydrofolate <=> Tetrahydrofolate + N-Formylmethionyl-tRNA (R03940, EC 2.1.2.9). Catalysed by methionyl-tRNA formyltransferase: fmt (KUF55_07135).
- Tetrahydrofolate <=> 5,10-Methenyltetrahydrofolate. 5'-Phosphoribosylglycinamide + 5,10-Methenyltetrahydrofolate + H2O <=> 5'-Phosphoribosyl-N-formylglycinamide + Tetrahydrofolate (R04326, EC 2.1.2.2). Catalysed by phosphoribosylglycinamide formyltransferase 1: purN.
- Folate <=> Tetrahydrofolate. Tetrahydrofolate + 2 NADP+ <=> Folate + 2 NADPH + 2 H+ (R00940, EC 1.5.1.3). Catalysed by dihydrofolate reductase: KUF55_12535.
- Dihydrofolate <=> Folate. Dihydrofolate + NADP+ <=> Folate + NADPH + H+ (R02236, EC 1.5.1.3). Catalysed by dihydrofolate reductase: KUF55_12535.
- L-Methionine <=> Methanethiol. O-Acetyl-L-homoserine + Methanethiol <=> L-Methionine + Acetate (R00651, EC 2.5.1.49). Catalysed by O-acetylhomoserine (thiol)-lyase: KUF55_01055, KUF55_03470, KUF55_04560.
- Thiosulfate <=> Sulfite. Thiosulfate + Cyanide ion <=> Sulfite + Thiocyanate (R01931, EC 2.8.1.1). Catalysed by thiosulfate/3-mercaptopyruvate sulfurtransferase: KUF55_07070, KUF55_11415.
- Adenylyl sulfate <=> P1,P4-Bis(5'-adenosyl)tetraphosphate. Adenylyl sulfate + ATP <=> Sulfate + P1,P4-Bis(5'-adenosyl)tetraphosphate (R01618, EC 2.7.7.53). Catalysed by ATP adenylyltransferase: KUF55_08235.
- Adenosine <=> Adenine. Adenosine + H2O <=> Adenine + D-Ribose (R01245, EC 3.2.2.1). Catalysed by purine nucleosidase: KUF55_06980.
- Adenosine <=> Adenine. Adenosine + Orthophosphate <=> Adenine + alpha-D-Ribose 1-phosphate (R01561, EC 2.4.2.1). Catalysed by purine-nucleoside phosphorylase: KUF55_04150; purine-nucleoside/S-methyl-5'-thioadenosine phosphorylase / adenosine deaminase: KUF55_06620.
- AMP <=> Adenine. AMP + Diphosphate <=> Adenine + 5-Phospho-alpha-D-ribose 1-diphosphate (R00190, EC 2.4.2.7). Catalysed by adenine phosphoribosyltransferase: KUF55_05895.
- P1,P4-Bis(5'-adenosyl)tetraphosphate <=> ADP. ADP + ATP <=> Orthophosphate + P1,P4-Bis(5'-adenosyl)tetraphosphate (R00126, EC 2.7.7.53). Catalysed by ATP adenylyltransferase: KUF55_08235.
- ATP <=> 3',5'-Cyclic AMP. ATP <=> 3',5'-Cyclic AMP + Diphosphate (R00089, EC 4.6.1.1). Catalysed by adenylate cyclase: KUF55_04245.
- dATP <=> dADP. dATP + Pyruvate <=> dADP + Phosphoenolpyruvate (R01138, EC 2.7.1.40). Catalysed by pyruvate kinase: pyk.
- dADP <=> dAMP. ATP + dAMP <=> ADP + dADP (R01547, EC 2.7.4.3). Catalysed by adenylate kinase: KUF55_12235.
- dAMP <=> Deoxyadenosine. dAMP + H2O <=> Deoxyadenosine + Orthophosphate (R02088, EC 3.1.3.5). Catalysed by 5'-nucleotidase: KUF55_00955.
- Deoxyadenosine <=> Deoxyinosine. Deoxyadenosine + H2O <=> Deoxyinosine + Ammonia (R02556, EC 3.5.4.4). Catalysed by adenosine deaminase: KUF55_03720.
- Deoxyadenosine <=> Adenine. Deoxyadenosine + Orthophosphate <=> Adenine + 2-Deoxy-D-ribose 1-phosphate (R02557, EC 2.4.2.1). Catalysed by purine-nucleoside phosphorylase: KUF55_04150.
- Dimethyl sulfone <=> Methanesulfonic acid. Dimethyl sulfone + 2 Reduced FMN + 2 Oxygen <=> Methanesulfonic acid + Formaldehyde + 2 FMN + 2 H2O (R10203, EC 1.14.14.35). Catalysed by dimethylsulfone monooxygenase: sfnG (KUF55_01060).
- Methanesulfonic acid <=> Sulfite. Methanesulfonic acid + Reduced FMN + Oxygen <=> FMN + Sulfite + H2O + Formaldehyde (R10206, EC 1.14.14.34, 1.14.14.5). Catalysed by FMN reductase: KUF55_03330.
- Cob(I)yrinate a,c diamide <=> Adenosyl cobyrinate a,c diamide. Cob(I)yrinate a,c diamide + ATP <=> Adenosyl cobyrinate a,c diamide + Triphosphate (R05220, EC 2.5.1.17). Catalysed by cob(I)alamin adenosyltransferase: KUF55_18120.
- 1-(5'-Phosphoribosyl)-5-amino-4-imidazolecarboxamide <=> 5-Amino-4-imidazolecarboxyamide. 1-(5'-Phosphoribosyl)-5-amino-4-imidazolecarboxamide + Diphosphate <=> 5-Amino-4-imidazolecarboxyamide + 5-Phospho-alpha-D-ribose 1-diphosphate (R04378, EC 2.4.2.7). Catalysed by adenine phosphoribosyltransferase: KUF55_05895.
- Inosine <=> Hypoxanthine. Inosine + H2O <=> Hypoxanthine + D-Ribose (R01770, EC 3.2.2.1, 3.2.2.2). Catalysed by purine nucleosidase: KUF55_06980; inosine/uridine nucleosidase: KUF55_02405.
- Hypoxanthine <=> Adenine. Adenine + H2O <=> Hypoxanthine + Ammonia (R01244, EC 3.5.4.2). Catalysed by adenine deaminase: KUF55_15125.
- Hypoxanthine <=> Deoxyinosine. Deoxyinosine + Orthophosphate <=> Hypoxanthine + 2-Deoxy-D-ribose 1-phosphate (R02748, EC 2.4.2.1). Catalysed by purine-nucleoside phosphorylase: KUF55_04150.
- IMP <=> Hypoxanthine. IMP + Diphosphate <=> Hypoxanthine + 5-Phospho-alpha-D-ribose 1-diphosphate (R01132, EC 2.4.2.8). Catalysed by hypoxanthine phosphoribosyltransferase: hpt.
- IMP <=> GMP. IMP + Ammonia + NADP+ <=> GMP + NADPH + H+ (R01134, EC 1.7.1.7). Catalysed by GMP reductase: KUF55_15145.
- Dimethylallyl diphosphate <=> tRNA containing 6-isopentenyladenosine. Dimethylallyl diphosphate + tRNA adenine <=> Diphosphate + tRNA containing 6-isopentenyladenosine (R01122, EC 2.5.1.75). Catalysed by tRNA dimethylallyltransferase: miaA (KUF55_05620).
- 3-Methyl-2-oxobutanoic acid <=> L-Valine. L-Valine + Pyruvate <=> 3-Methyl-2-oxobutanoic acid + L-Alanine (R01215, EC 2.6.1.66). Catalysed by alanine-synthesizing transaminase: KUF55_11960.
- 3-Methyl-2-oxobutanoic acid <=> [Dihydrolipoyllysine-residue (2-methylpropanoyl)transferase] S-(2-methylpropanoyl)dihydrolipoyllysine. 3-Methyl-2-oxobutanoic acid + Enzyme N6-(lipoyl)lysine <=> [Dihydrolipoyllysine-residue (2-methylpropanoyl)transferase] S-(2-methylpropanoyl)dihydrolipoyllysine + CO2 (R01701, EC 1.2.4.4). Catalysed by 2-oxoisovalerate dehydrogenase E1 component subunit alpha: KUF55_04765, KUF55_12880; 2-oxoisovalerate dehydrogenase E1 component subunit beta: KUF55_04770, KUF55_12875, KUF55_15695.
